One subsystem of The Consensus Genome-Scale Metabolic Model of Yeast (SysBioChalmers/overflow), a genome-scale metabolic model of Saccharomyces cerevisiae S288C: 27 reactions and 13 genes.

1. chitin deacetylase, EC 3.5.1.41
   0.0174152 prot_Q06702 [cytoplasm] + chitin [cytoplasm] + H2O [cytoplasm] => acetate [cytoplasm] + chitosan [cell envelope] + H+ [cytoplasm]
   Genes: CDA1
   Note: alternative MetaNetX ID MNXR96718 (PR #220)

2. chitin deacetylase, EC 3.5.1.41
   0.0179436 prot_Q06703 [cytoplasm] + chitin [cytoplasm] + H2O [cytoplasm] => acetate [cytoplasm] + chitosan [cell envelope] + H+ [cytoplasm]
   Genes: CDA2
   Note: alternative MetaNetX ID MNXR96718 (PR #220)

3. chitin synthase, EC 2.4.1.16
   0.0901167 prot_P29465 + UDP-N-acetyl-alpha-D-glucosamine => chitin + H+ + UDP  (cytoplasm)
   Genes: CHS3
   Evidence: PMID 16408321

4. [1,4-(N-Acetyl-beta-D-glucosaminyl)]n glycanohydrolase, EC 3.2.1.14
   0.196761 prot_Q06350 + chitin + H2O => N-Acetyl-D-glucosamine  (cytoplasm)
   Genes: CTS2
   Note: added after new annotation (PR #142)

5. [1,4-(N-Acetyl-beta-D-glucosaminyl)]n glycanohydrolase (reversible), EC 3.2.1.14
   12.6321 prot_Q06350 + N-Acetyl-D-glucosamine => chitin + H2O  (cytoplasm)
   Genes: CTS2
   Note: added after new annotation (PR #142)

6. [1,4-(N-Acetyl-beta-D-glucosaminyl)]n glycanohydrolase, EC 3.2.1.14
   0.196418 prot_P29029 + chitin + H2O => N-Acetyl-D-glucosamine  (cytoplasm)
   Genes: CTS1
   Note: added after new annotation (PR #142)

7. [1,4-(N-Acetyl-beta-D-glucosaminyl)]n glycanohydrolase (reversible), EC 3.2.1.14
   12.61 prot_P29029 + N-Acetyl-D-glucosamine => chitin + H2O  (cytoplasm)
   Genes: CTS1
   Note: added after new annotation (PR #142)

8. chitin synthase, EC 2.4.1.16
   0.0752441 prot_P14180 + UDP-N-acetyl-alpha-D-glucosamine => chitin + H+ + UDP  (cytoplasm)
   Genes: CHS2
   Evidence: PMID 16408321

9. chitin synthase, EC 2.4.1.16
   0.088932 prot_P08004 + UDP-N-acetyl-alpha-D-glucosamine => chitin + H+ + UDP  (cytoplasm)
   Genes: CHS1
   Evidence: PMID 16408321

10. glucosamine-6-phosphate deaminase
   1.01397 prot_standard + alpha-D-glucosamine 6-phosphate + H2O => ammonium + D-fructose 6-phosphate  (cytoplasm)
   Evidence: PMID 369615

11. N-acetylglucosamine-6-phosphate synthase, EC 2.3.1.4
   0.132566 prot_P43577 + acetyl-CoA + alpha-D-glucosamine 6-phosphate => CoA + H+ + N-acetyl-D-glucosamine 6-phosphate  (cytoplasm)
   Genes: GNA1
   Evidence: PMID 9867860
   Note: alternative MetaNetX ID MNXR124394 (PR #220) | rxnDirection curated (PR #227)

12. phosphoacetylglucosamine mutase, EC 5.4.2.3
   5.86423 prot_P38628 + N-acetyl-D-glucosamine 6-phosphate => N-acetyl-alpha-D-glucosamine 1-phosphate  (cytoplasm)
   Genes: PCM1
   Evidence: PMID 8174553

13. phosphoacetylglucosamine mutase (reversible), EC 5.4.2.3
   5.86423 prot_P38628 + N-acetyl-alpha-D-glucosamine 1-phosphate => N-acetyl-D-glucosamine 6-phosphate  (cytoplasm)
   Genes: PCM1
   Evidence: PMID 8174553

14. UDP-N-acetylglucosamine diphosphorylase, EC 2.7.7.23
   4.20806 prot_P43123 + H+ + N-acetyl-alpha-D-glucosamine 1-phosphate + UTP => diphosphate + UDP-N-acetyl-alpha-D-glucosamine  (cytoplasm)
   Genes: QRI1
   Evidence: PMID 16408321

15. UDP-N-acetylglucosamine diphosphorylase (reversible), EC 2.7.7.23
   1.76839 prot_P43123 + diphosphate + UDP-N-acetyl-alpha-D-glucosamine => H+ + N-acetyl-alpha-D-glucosamine 1-phosphate + UTP  (cytoplasm)
   Genes: QRI1
   Evidence: PMID 16408321

16. phosphoglucosamine mutase, EC 5.4.2.3
   5.86423 prot_P38628 + alpha-D-glucosamine 1-phosphate => alpha-D-glucosamine 6-phosphate  (cytoplasm)
   Genes: PCM1
   Evidence: PMID 8174553

17. phosphoglucosamine mutase (reversible), EC 5.4.2.3
   5.86423 prot_P38628 + alpha-D-glucosamine 6-phosphate => alpha-D-glucosamine 1-phosphate  (cytoplasm)
   Genes: PCM1
   Evidence: PMID 8174553

18. NADH:ferricytochrome-b5 oxidoreductase, EC 1.6.2.2
   0.00795303 prot_P38626 [cytoplasm] + NADH [endoplasmic reticulum membrane] + 2 Ferricytochrome b5 [endoplasmic reticulum membrane] => H+ [endoplasmic reticulum membrane] + NAD [endoplasmic reticulum membrane] + 2 Ferrocytochrome b5 [endoplasmic reticulum membrane]
   Genes: CBR1
   Note: added after new annotation (PR #142)

19. NADH:ferricytochrome-b5 oxidoreductase (reversible), EC 1.6.2.2
   0.0145806 prot_P38626 [cytoplasm] + H+ [endoplasmic reticulum membrane] + NAD [endoplasmic reticulum membrane] + 2 Ferrocytochrome b5 [endoplasmic reticulum membrane] => NADH [endoplasmic reticulum membrane] + 2 Ferricytochrome b5 [endoplasmic reticulum membrane]
   Genes: CBR1
   Note: added after new annotation (PR #142)

20. NADH:ferricytochrome-b5 oxidoreductase, EC 1.6.2.2
   0.00891086 prot_Q12746 [cytoplasm] + NADH [endoplasmic reticulum membrane] + 2 Ferricytochrome b5 [endoplasmic reticulum membrane] => H+ [endoplasmic reticulum membrane] + NAD [endoplasmic reticulum membrane] + 2 Ferrocytochrome b5 [endoplasmic reticulum membrane]
   Genes: PGA3
   Note: added after new annotation (PR #142)

21. NADH:ferricytochrome-b5 oxidoreductase (reversible), EC 1.6.2.2
   0.0163366 prot_Q12746 [cytoplasm] + H+ [endoplasmic reticulum membrane] + NAD [endoplasmic reticulum membrane] + 2 Ferrocytochrome b5 [endoplasmic reticulum membrane] => NADH [endoplasmic reticulum membrane] + 2 Ferricytochrome b5 [endoplasmic reticulum membrane]
   Genes: PGA3
   Note: added after new annotation (PR #142)

22. NADH-cytochrome b5 reductase 1 (EC 1.6.2.2) (Microsomal cytochrome b reductase) (P35)
   0.00795303 prot_P38626 [cytoplasm] + NADH [mitochondrion] + 2 Ferricytochrome b5 [mitochondrion] => H+ [mitochondrion] + NAD [mitochondrion] + 2 Ferrocytochrome b5 [mitochondrion]
   Genes: CBR1
   Note: added after new annotation (PR #142)

23. NADH-cytochrome b5 reductase 1 (EC 1.6.2.2) (Microsomal cytochrome b reductase) (P35) (reversible)
   0.0145806 prot_P38626 [cytoplasm] + H+ [mitochondrion] + NAD [mitochondrion] + 2 Ferrocytochrome b5 [mitochondrion] => NADH [mitochondrion] + 2 Ferricytochrome b5 [mitochondrion]
   Genes: CBR1
   Note: added after new annotation (PR #142)

24. NADH-cytochrome b5 reductase 1 (EC 1.6.2.2) (Microsomal cytochrome b reductase) (P35)
   0.00862071 prot_P36060 [cytoplasm] + NADH [mitochondrion] + 2 Ferricytochrome b5 [mitochondrion] => H+ [mitochondrion] + NAD [mitochondrion] + 2 Ferrocytochrome b5 [mitochondrion]
   Genes: MCR1
   Note: added after new annotation (PR #142)

25. NADH-cytochrome b5 reductase 1 (EC 1.6.2.2) (Microsomal cytochrome b reductase) (P35) (reversible)
   0.0158046 prot_P36060 [cytoplasm] + H+ [mitochondrion] + NAD [mitochondrion] + 2 Ferrocytochrome b5 [mitochondrion] => NADH [mitochondrion] + 2 Ferricytochrome b5 [mitochondrion]
   Genes: MCR1
   Note: added after new annotation (PR #142)

26. NADH-cytochrome b5 reductase 1 (EC 1.6.2.2) (Microsomal cytochrome b reductase) (P35)
   0.00891086 prot_Q12746 [cytoplasm] + NADH [mitochondrion] + 2 Ferricytochrome b5 [mitochondrion] => H+ [mitochondrion] + NAD [mitochondrion] + 2 Ferrocytochrome b5 [mitochondrion]
   Genes: PGA3
   Note: added after new annotation (PR #142)

27. NADH-cytochrome b5 reductase 1 (EC 1.6.2.2) (Microsomal cytochrome b reductase) (P35) (reversible)
   0.0163366 prot_Q12746 [cytoplasm] + H+ [mitochondrion] + NAD [mitochondrion] + 2 Ferrocytochrome b5 [mitochondrion] => NADH [mitochondrion] + 2 Ferricytochrome b5 [mitochondrion]
   Genes: PGA3
   Note: added after new annotation (PR #142)

Genes: CDA1, CDA2, CHS3, CHS2, CHS1, GNA1, PCM1, QRI1, CBR1, PGA3, MCR1, CTS2, CTS1

Subsystem: Amino sugar and nucleotide sugar metabolism